bin14.mdl (vicru93/Community-scale-metabolic-modelling-in-AD), a genome-scale metabolic model of an organism or community that the file does not name: subsystems with one or two reactions
The model file names no subsystems; reactions are grouped by the subsystem or pathway that their identifiers have in BiGG, VMH, KEGG or MetaCyc, so a group may be only a fragment of its pathway.

methylglyoxal degradation VI
- NAD + (R)-1,2-Propanediol ⇌ NADH + H+ + D-Lactaldehyde in the cytosol. (R)-Propane-1,2-diol:NAD+ oxidoreductase (EC 1.1.1.77), encoded by Caproiciproducens_faecalis.CDS.513_mRNA and Caproiciproducens_faecalis.CDS.513.

Lysine degradation
- L-Lysine + H+ → CO2 + Cadaverine in the cytosol. L-lysine carboxy-lyase (cadaverine-forming) (EC 4.1.1.18), encoded by Caproiciproducens_faecalis.CDS.2961.
- 2-Oxo-6-aminocaproate → H2O + H+ + delta1-Piperideine-2-carboxylate in the cytosol. 6-Amino-2-oxohexanoate cyclation, no gene assigned.

Amino Acid Metabolism
- H2O + gly-asp-L ⇌ Glycine + L-Aspartate in the cytosol. aminopeptidase (EC 3.4.13.18), encoded by (Caproiciproducens_faecalis.CDS.3190_mRNA and Caproiciproducens_faecalis.CDS.3190) or (Caproiciproducens_faecalis.CDS.2073 and Caproiciproducens_faecalis.CDS.2073_mRNA) or (Caproiciproducens_faecalis.CDS.752_mRNA and Caproiciproducens_faecalis.CDS.752) or (Caproiciproducens_faecalis.CDS.38 and Caproiciproducens_faecalis.CDS.3168) or (Caproiciproducens_faecalis.CDS.38 and Caproiciproducens_faecalis.CDS.3168).
- H2O + gly-glu-L ⇌ L-Glutamate + Glycine in the cytosol. methionyl aminopeptidase, encoded by (Caproiciproducens_faecalis.CDS.3190_mRNA and Caproiciproducens_faecalis.CDS.3190) or (Caproiciproducens_faecalis.CDS.2073 and Caproiciproducens_faecalis.CDS.2073_mRNA) or (Caproiciproducens_faecalis.CDS.752_mRNA and Caproiciproducens_faecalis.CDS.752) or (Caproiciproducens_faecalis.CDS.38 and Caproiciproducens_faecalis.CDS.3168) or (Caproiciproducens_faecalis.CDS.38 and Caproiciproducens_faecalis.CDS.3168).

S-adenosyl-L-methionine cycle I
- S-Ribosylhomocysteine → Homocysteine + 4-5-dihydroxy-2-3-pentanedione in the cytosol. S-ribosylhomocysteine lyase (EC 4.4.1.21), encoded by Caproiciproducens_faecalis.CDS.292.

superpathway of (Kdo)2-lipid A biosynthesis
- D-Arabinose5-phosphate ⇌ D-Ribulose5-phosphate in the cytosol. D-arabinose-5-phosphate aldose-ketose-isomerase (EC 5.3.1.13), encoded by Caproiciproducens_faecalis.CDS.2707 and Caproiciproducens_faecalis.CDS.2707_mRNA.

(aminomethyl)phosphonate degradation
- H2O + PPi → 2 Phosphate + H+ in the cytosol. diphosphate phosphohydrolase (EC 3.6.1.1), encoded by Caproiciproducens_faecalis.CDS.3125_mRNA and Caproiciproducens_faecalis.CDS.2371 and Caproiciproducens_faecalis.CDS.3125 and Caproiciproducens_faecalis.CDS.2371_mRNA.

Tyrosine metabolism
- 2,4-Dihydroxyhept-2-enedioate → Pyruvate + 4-Oxobutanoate in the cytosol. rxn01203 (EC 4.1.2.-), encoded by Caproiciproducens_faecalis.CDS.3389 and Caproiciproducens_faecalis.CDS.3389_mRNA.
- H+ + Fumarate + Acetoacetate ⇌ H2O + Fumarylacetoacetate in the cytosol. 4-fumarylacetoacetate fumarylhydrolase (EC 3.7.1.2), encoded by Caproiciproducens_faecalis.CDS.1539_mRNA and Caproiciproducens_faecalis.CDS.1539 and Caproiciproducens_faecalis.CDS.1663_mRNA and Caproiciproducens_faecalis.CDS.1663.

Cysteine Metabolism
- H2S2O3 + O-Acetyl-L-serine + trdrd → Acetate + H+ + Sulfite + L-Cysteine + trdox in the cytosol. O3-acetyl-L-serine:thiosulfate 2-amino-2-carboxyethyltransferase (reducing, L-cysteine-forming) (EC 2.5.1.49, 2.5.1.47), encoded by Caproiciproducens_faecalis.CDS.2746_mRNA and Caproiciproducens_faecalis.CDS.324 and Caproiciproducens_faecalis.CDS.2746 and Caproiciproducens_faecalis.CDS.324_mRNA.
- H2O + Adenosine 3-5-bisphosphate → Phosphate + AMP in the cytosol. Adenosine 3',5'-bisphosphate 3'-phosphohydrolase (EC 3.1.3.7), encoded by Caproiciproducens_faecalis.CDS.1998 and Caproiciproducens_faecalis.CDS.1998_mRNA.

Taurine and hypotaurine metabolism
- ATP + Acetate ⇌ ADP + Acetylphosphate in the cytosol. ATP:acetate phosphotransferase (EC 2.7.2.1, 2.7.2.15), encoded by Caproiciproducens_faecalis.CDS.3060_mRNA and Caproiciproducens_faecalis.CDS.3060.
- Phosphate + Acetyl-CoA ⇌ CoA + Acetylphosphate in the cytosol. acetyl-CoA:phosphate acetyltransferase (EC 2.3.1.8), encoded by Caproiciproducens_faecalis.CDS.2750_mRNA and Caproiciproducens_faecalis.CDS.2750.

2-deoxy-D-glucose 6-phosphate degradation
- NAD + 2-Deoxy-D-gluconate ⇌ NADH + H+ + 3-Dehydro-2-deoxy-D-gluconate in the cytosol. 2-deoxy-D-gluconate 3-dehydrogenase (EC 1.1.1.125), encoded by Caproiciproducens_faecalis.CDS.2456.

Fatty Acid Degradation
- 2 Acetyl-CoA ⇌ CoA + Acetoacetyl-CoA in the cytosol. Acetyl-CoA:acetyl-CoA C-acetyltransferase (EC 2.3.1.9), encoded by Caproiciproducens_faecalis.CDS.1374 or Caproiciproducens_faecalis.CDS.1374.

Selenoamino acid metabolism
- H2O + ATP + Selenomethionine → Phosphate + PPi + H+ + Se-Adenosylselenomethionine in the cytosol. ATP:L-selenomethione S-adenosyltransferase (EC 2.5.1.6), encoded by Caproiciproducens_faecalis.CDS.396_mRNA and Caproiciproducens_faecalis.CDS.343 and Caproiciproducens_faecalis.CDS.675 and Caproiciproducens_faecalis.CDS.396 and Caproiciproducens_faecalis.CDS.343_mRNA and Caproiciproducens_faecalis.CDS.675_mRNA.

Transport, Vacuolar
- H+ [extracellular space] + L-Leucine [extracellular space] ⇌ H+ [cytosol] + L-Leucine [cytosol]. Branched chain amino acid:H+ symporter (Leucine), encoded by Caproiciproducens_faecalis.CDS.331_mRNA and Caproiciproducens_faecalis.CDS.331.

L-lysine biosynthesis I
- Pyruvate + L-Aspartate4-semialdehyde → 2 H2O + H+ + Dihydrodipicolinate in the cytosol. L-Aspartate-4-semialdehyde hydro-lyase (adding pyruvate and cyclizing) (EC 4.2.1.52), encoded by Caproiciproducens_faecalis.CDS.3114 and Caproiciproducens_faecalis.CDS.2705 and Caproiciproducens_faecalis.CDS.3114_mRNA and Caproiciproducens_faecalis.CDS.3219 and Caproiciproducens_faecalis.CDS.3219_mRNA and Caproiciproducens_faecalis.CDS.2705_mRNA.

Teichoic acid biosynthesis
- Isopentenyldiphosphate + all-trans-Hexaprenyl diphosphate → PPi + H+ + all-trans-Heptaprenyl diphosphate in the cytosol. trans-hexaprenyltranstransferase (EC 2.5.1.30, 2.5.1.-), encoded by Caproiciproducens_faecalis.CDS.12 and Caproiciproducens_faecalis.CDS.12_mRNA.

Carbon fixation in photosynthetic organisms
- Sedoheptulose 1,7-bisphosphate ⇌ Glycerone-phosphate + D-Erythrose4-phosphate in the cytosol. Sedoheptulose 1,7-bisphosphate D-glyceraldehyde-3-phosphate-lyase (EC 4.1.2.13, 4.1.2.-), encoded by Caproiciproducens_faecalis.CDS.2111_mRNA and Caproiciproducens_faecalis.CDS.2111 and Caproiciproducens_faecalis.CDS.2593_mRNA and Caproiciproducens_faecalis.CDS.92_mRNA and Caproiciproducens_faecalis.CDS.2690 and Caproiciproducens_faecalis.CDS.2593 and Caproiciproducens_faecalis.CDS.2690_mRNA and Caproiciproducens_faecalis.CDS.92.
- D-fructose-6-phosphate + Glyceraldehyde3-phosphate ⇌ D-Xylulose5-phosphate + D-Erythrose4-phosphate in the cytosol. D-Fructose 6-phosphate:D-glyceraldehyde-3-phosphate glycolaldehyde transferase (EC 2.2.1.1), encoded by (Caproiciproducens_faecalis.CDS.1436_mRNA and Caproiciproducens_faecalis.CDS.2451 and Caproiciproducens_faecalis.CDS.1090 and Caproiciproducens_faecalis.CDS.270 and Caproiciproducens_faecalis.CDS.270_mRNA and Caproiciproducens_faecalis.CDS.2451_mRNA and Caproiciproducens_faecalis.CDS.1436 and Caproiciproducens_faecalis.CDS.1090_mRNA) or (Caproiciproducens_faecalis.CDS.271 and Caproiciproducens_faecalis.CDS.1437_mRNA and Caproiciproducens_faecalis.CDS.3557 and Caproiciproducens_faecalis.CDS.271_mRNA and Caproiciproducens_faecalis.CDS.3412_mRNA and Caproiciproducens_faecalis.CDS.1124 and Caproiciproducens_faecalis.CDS.2452 and Caproiciproducens_faecalis.CDS.1091_mRNA and Caproiciproducens_faecalis.CDS.3412 and Caproiciproducens_faecalis.CDS.1124_mRNA and Caproiciproducens_faecalis.CDS.2452_mRNA and Caproiciproducens_faecalis.CDS.1091 and Caproiciproducens_faecalis.CDS.1437 and Caproiciproducens_faecalis.CDS.3557_mRNA).

Streptomycin biosynthesis
- NAD + L-Inositol ⇌ NADH + H+ + 2-Inosose in the cytosol. myo-Inositol:NAD+ 2-oxidoreductase (EC 1.1.1.18), encoded by Caproiciproducens_faecalis.CDS.1489 and Caproiciproducens_faecalis.CDS.1489_mRNA.

Peptidoglycan Metabolism
- ATP + NH3 + Undecaprenyl-diphospho-N-acetylmuramoyl-(N-acetylglucosamine)-L-alanyl-D-glutamyl-L-lysyl-D-alanyl-D-alanine → ADP + Phosphate + H+ + Undecaprenyl-diphospho-N-acetylmuramoyl-(N-acetylglucosamine)-L-alanyl-D-glutaminyl-L-lysyl-D-alanyl-D-alanine in the cytosol. Undecaprenyl-diphospho-N-acetylmuramoyl-(N-acetylglucosamine)- (EC 6.3.1.2), encoded by Caproiciproducens_faecalis.CDS.3478_mRNA and Caproiciproducens_faecalis.CDS.3478.

Murein Biosynthesis
- H2O + two linked disacharide pentapeptide and tetrapeptide murein units (uncrosslinked, middle of chain) ⇌ D-Alanine + two linked disacharide tetrapeptide murein units (uncrosslinked, middle of chain) in the cytosol. murein D,D-carboxypeptidase (murein5p4p) (periplasm) (EC 3.4.16.4), encoded by Caproiciproducens_faecalis.CDS.1497_mRNA and Caproiciproducens_faecalis.CDS.1497 and Caproiciproducens_faecalis.CDS.3187 and Caproiciproducens_faecalis.CDS.3173 and Caproiciproducens_faecalis.CDS.3080_mRNA and Caproiciproducens_faecalis.CDS.1139_mRNA and Caproiciproducens_faecalis.CDS.1139 and Caproiciproducens_faecalis.CDS.3080 and Caproiciproducens_faecalis.CDS.3187_mRNA and Caproiciproducens_faecalis.CDS.3173_mRNA.
- H2O + two disacharide linked murein units, pentapeptide crosslinked tetrapeptide (A2pm->D-ala) (middle of chain) ⇌ D-Alanine + two disacharide linked murein units, tetrapeptide corsslinked tetrapeptide (A2pm->D-ala) (middle of chain) in the cytosol. murein D,D-carboxypeptidase (murein5px4p) (periplasm) (EC 3.4.16.4), encoded by Caproiciproducens_faecalis.CDS.1497_mRNA and Caproiciproducens_faecalis.CDS.1497 and Caproiciproducens_faecalis.CDS.3187 and Caproiciproducens_faecalis.CDS.3173 and Caproiciproducens_faecalis.CDS.3080_mRNA and Caproiciproducens_faecalis.CDS.1139_mRNA and Caproiciproducens_faecalis.CDS.1139 and Caproiciproducens_faecalis.CDS.3080 and Caproiciproducens_faecalis.CDS.3187_mRNA and Caproiciproducens_faecalis.CDS.3173_mRNA.

Biotin metabolism
- ATP + BIOT → PPi + Biotinyl-5-AMP in the cytosol. Biotin:CoA ligase (AMP-forming) (EC 6.3.4.9, 6.3.4.10, 6.3.4.11, 6.3.4.15, 6.2.1.11), encoded by Caproiciproducens_faecalis.CDS.3145.
- Biotinyl-5-AMP + Apo-[carboxylase] ⇌ AMP + H+ + Holo-[carboxylase] in the cytosol. Biotinyl-5'-AMP:apo-[carboxylase] ligase (AMP-forming) (EC 6.3.4.11, 6.3.4.10, 6.3.4.9, 6.3.4.15), encoded by Caproiciproducens_faecalis.CDS.3145.

superoxide radicals degradation
- O2 + H2O2 → 2 H+ + 2 O2- in the cytosol. Superoxide:superoxide oxidoreductase (EC 1.15.1.1), encoded by Caproiciproducens_faecalis.CDS.1140_mRNA and Caproiciproducens_faecalis.CDS.1140.

Respiration
- ATP + Phosphate ⇌ ADP + PPi in the cytosol. polyphosphate kinase (EC 2.7.4.1), encoded by Caproiciproducens_faecalis.CDS.3086 and Caproiciproducens_faecalis.CDS.3086_mRNA.

rubber biosynthesis
- Isopentenyldiphosphate + Farnesyldiphosphate → PPi + H+ + trans,trans,cis-Geranylgeranyl diphosphate in the cytosol. Farnesyl diphosphate:Isopentenyl diphosphate farnesyl cistransferase (EC 2.5.1.-), encoded by Caproiciproducens_faecalis.CDS.3131 and Caproiciproducens_faecalis.CDS.1143 and Caproiciproducens_faecalis.CDS.3131_mRNA and Caproiciproducens_faecalis.CDS.1143_mRNA.

Butanoate metabolism
- NADH + H+ + Butanal → NAD + n-Butanol in the cytosol. rxn02527 (EC 1.1.1.-), encoded by Caproiciproducens_faecalis.CDS.1123_mRNA and Caproiciproducens_faecalis.CDS.1123 and Caproiciproducens_faecalis.CDS.1631 and Caproiciproducens_faecalis.CDS.1631_mRNA.
- ATP + CoA + Acetoacetate → PPi + AMP + H+ + Acetoacetyl-CoA in the cytosol. Acetoacetate:CoA ligase (AMP-forming) (EC 6.2.1.16), encoded by Caproiciproducens_faecalis.CDS.2811_mRNA and Caproiciproducens_faecalis.CDS.2811.

glycerol degradation V
- Phosphoenolpyruvate + Glycerone ⇌ Pyruvate + Glycerone-phosphate in the cytosol. Phosphoenolpyruvate:glycerone phosphotransferase (EC 2.7.1.121), encoded by Caproiciproducens_faecalis.CDS.2481 and Caproiciproducens_faecalis.CDS.279 and Caproiciproducens_faecalis.CDS.630 and Caproiciproducens_faecalis.CDS.2481_mRNA and Caproiciproducens_faecalis.CDS.632 and Caproiciproducens_faecalis.CDS.631 and Caproiciproducens_faecalis.CDS.279_mRNA and Caproiciproducens_faecalis.CDS.1018_mRNA and Caproiciproducens_faecalis.CDS.1018 and Caproiciproducens_faecalis.CDS.157_mRNA and Caproiciproducens_faecalis.CDS.157.

Glutathione metabolism
- H2O + Cys-Gly ⇌ Glycine + L-Cysteine in the cytosol. L-cysteinylglycine dipeptidase (EC 3.4.11.23, 3.4.13.-, 3.4.13.18, 3.4.11.2, 3.4.11.1), encoded by (Caproiciproducens_faecalis.CDS.2073 and Caproiciproducens_faecalis.CDS.2073_mRNA) or (Caproiciproducens_faecalis.CDS.752_mRNA and Caproiciproducens_faecalis.CDS.752).
- L-Glutamate + Cys-Gly → H2O + GSH in the cytosol. glutathione gamma-glutamylaminopeptidase (EC 3.4.19.13, 2.3.2.2), no gene assigned.

Citric Acid Cycle
- Citrate → Acetate + Oxaloacetate in the cytosol. citrate oxaloacetate-lyase (forming acetate from the pro-S carboxymethyl group of citrate) (EC 4.1.3.6), encoded by Caproiciproducens_faecalis.CDS.416_mRNA and Caproiciproducens_faecalis.CDS.416 and Caproiciproducens_faecalis.CDS.417 and Caproiciproducens_faecalis.CDS.417_mRNA.
- Fumarate + 2-Demethylmenaquinol 8 → Succinate + 2-Demethylmenaquinone 8 in the cytosol. fumarate reductase (EC 1.3.99.1), no gene assigned.

D-Alanine metabolism
- L-Alanine ⇌ D-Alanine in the cytosol. alanine racemase (EC 5.1.1.1), encoded by Caproiciproducens_faecalis.CDS.1349 and Caproiciproducens_faecalis.CDS.1349_mRNA.
- ATP + 2 D-Alanine → ADP + Phosphate + H+ + Ala-Ala in the cytosol. D-AlanineD-Alanine ligase (ADP-forming) (EC 6.3.2.4), encoded by Caproiciproducens_faecalis.CDS.1928_mRNA and Caproiciproducens_faecalis.CDS.1927_mRNA and Caproiciproducens_faecalis.CDS.1927 and Caproiciproducens_faecalis.CDS.1928.

Methionine Metabolism
- H2O + L-Methionine + trdox ⇌ trdrd + L-Methionine (R)-S-oxide in the cytosol. L-methionine:thioredoxin-disulfide S-oxidoreductase [L-methionine (R)-S-oxide-forming] (EC 1.8.4.14), encoded by Caproiciproducens_faecalis.CDS.1664 and Caproiciproducens_faecalis.CDS.1664_mRNA.

aerobic respiration I (cytochrome c)
- NADH + H+ + Ubiquinone-8 → NAD + Ubiquinol-8 in the cytosol. dihydronicotinamide adenine dinucleotide-coenzyme Q reductase (EC 1.6.5.2, 1.6.5.9, 1.6.5.3), encoded by Caproiciproducens_faecalis.CDS.13 and Caproiciproducens_faecalis.CDS.13_mRNA.

ophiobolin F biosynthesis
- Isopentenyldiphosphate + Geranylgeranyl diphosphate → PPi + H+ + pendp in the cytosol. geranylgeranyl-diphosphate:isopentenyl-diphosphate transtransferase (EC 2.5.1.81), encoded by Caproiciproducens_faecalis.CDS.12 and Caproiciproducens_faecalis.CDS.12_mRNA.

enterobacterial common antigen biosynthesis
- UDP-N-acetylglucosamine + Undecaprenylphosphate ⇌ UMP + Undecaprenyl diphospho N-acetyl-glucosamine in the cytosol. UDP-N-acetyl-D-glucosamine:undecaprenyl-phosphate N-acetyl-D-glucosamine phosphotransferase (EC 2.7.8.33), encoded by Caproiciproducens_faecalis.CDS.1085_mRNA and Caproiciproducens_faecalis.CDS.1085.

Benzoate degradation
- H+ + 4-Carboxymuconolactone → CO2 + 3-oxoadipate-enol-lactone in the cytosol. 4-Carboxymuconolactone carboxy-lyase (EC 4.1.1.44), encoded by Caproiciproducens_faecalis.CDS.1632 and Caproiciproducens_faecalis.CDS.1632_mRNA.

Nucleotide Metabolism
- AMP + Triphosphate ⇌ ADP + PPi in the cytosol. adenylate kinase (Inorganic triphosphate), encoded by Caproiciproducens_faecalis.CDS.3189 and Caproiciproducens_faecalis.CDS.3189_mRNA.

Aminobenzoate degradation
- H2O + 4-Nitrophenyl phosphate → Phosphate + PNP in the cytosol. 4-Nitrophenyl phosphate phosphohydrolase (EC 3.1.3.41, 3.1.3.2, 3.1.3.1), encoded by Caproiciproducens_faecalis.CDS.1587 and Caproiciproducens_faecalis.CDS.1587_mRNA.

9-decynoate biosynthesis
- ATP + Decanoate + ACP → PPi + AMP + H+ + Decanoyl-ACP in the cytosol. acyl-[acyl-carrier-protein] synthetase  (n-C10:0) (EC 6.2.1.20), encoded by Caproiciproducens_faecalis.CDS.1045_mRNA and Caproiciproducens_faecalis.CDS.1045.

muropeptide degradation
- L-alanine-D-glutamate ⇌ L-alanine-L-glutamate in the cytosol. L-alanyl-gamma-glutamate epimerase (EC 5.1.1.-, 5.1.1.20), encoded by Caproiciproducens_faecalis.CDS.221 and Caproiciproducens_faecalis.CDS.221_mRNA.

sedoheptulose bisphosphate bypass
- ATP + Sedoheptulose7-phosphate → ADP + H+ + Sedoheptulose 1,7-bisphosphate in the cytosol. ATP:Sedoheptulose 7-phosphate 1-phosphotransferase (EC 2.7.1.11), encoded by Caproiciproducens_faecalis.CDS.1510 and Caproiciproducens_faecalis.CDS.2311_mRNA and Caproiciproducens_faecalis.CDS.2311 and Caproiciproducens_faecalis.CDS.1510_mRNA.

Xylene degradation
- NAD + CoA + Propanal ⇌ NADH + H+ + Propionyl-CoA in the cytosol. propanal:NAD+ oxidoreductase (CoA-acylating) (EC 1.2.1.-, 1.2.1.87), encoded by Caproiciproducens_faecalis.CDS.339_mRNA and Caproiciproducens_faecalis.CDS.339 and Caproiciproducens_faecalis.CDS.345 and Caproiciproducens_faecalis.CDS.345_mRNA.

thiazole biosynthesis II (aerobic bacteria)
- ATP + C-terminal Gly-Gly residue → PPi + Adenylated-ThiS-Proteins in the cytosol. ATP:[ThiS] adenylyltransferase (EC 2.7.7.73), encoded by Caproiciproducens_faecalis.CDS.2264_mRNA and Caproiciproducens_faecalis.CDS.2264.

pyruvate fermentation to acetate and lactate I
- NAD + CoA + Pyruvate ⇌ NADH + CO2 + Acetyl-CoA in the cytosol. pyruvate:NAD+ 2-oxidoreductase (CoA-acetylating) (EC 2.3.1.12, 1.2.1.-, 1.2.4.1, 1.8.1.4), encoded by Caproiciproducens_faecalis.CDS.1714 and Caproiciproducens_faecalis.CDS.1714_mRNA.

methanogenesis from methylamine
- CoM + Methylated-MtmC-Proteins ⇌ H+ + Methyl CoM + MtmC-Proteins in the cytosol. [methyl-Co(III) methylamine-specific corrinoid protein]:coenzyme M methyltransferase (EC 2.1.1.247), encoded by Caproiciproducens_faecalis.CDS.2157_mRNA and Caproiciproducens_faecalis.CDS.2157.

methanogenesis from trimethylamine
- CoM + Methylated-MttC-Proteins ⇌ H+ + Methyl CoM + MttC-Proteins in the cytosol. RXN-8103 (EC 2.1.1.247), encoded by Caproiciproducens_faecalis.CDS.2157_mRNA and Caproiciproducens_faecalis.CDS.2157.

methanogenesis from dimethylamine
- CoM + Methylated-MtbC-Proteins ⇌ H+ + Methyl CoM + MtbC-Proteins in the cytosol. RXN-8101 (EC 2.1.1.247), encoded by Caproiciproducens_faecalis.CDS.2157_mRNA and Caproiciproducens_faecalis.CDS.2157.

superpathway of branched chain amino acid biosynthesis
- NADP + (2R)-2,3-dihydroxy-3-methylbutanoate ⇌ NADPH + H+ + (2S)-2-hydroxy-2-methyl-3-oxobutanoate in the cytosol. (R)-2,3-Dihydroxy-3-methylbutanoate:NADP+ oxidoreductase (isomerizing) (EC 1.1.1.86), encoded by Caproiciproducens_faecalis.CDS.1681_mRNA and Caproiciproducens_faecalis.CDS.3413 and Caproiciproducens_faecalis.CDS.3413_mRNA and Caproiciproducens_faecalis.CDS.1680 and Caproiciproducens_faecalis.CDS.1680_mRNA and Caproiciproducens_faecalis.CDS.1681.

PEP-dependent transporter
- Phosphoenolpyruvate [cytosol] + Sorbitol [extracellular space] → Pyruvate [cytosol] + D-mannitol-1-phosphate [cytosol]. D-sorbitol transport via PEP:Pyr PTS (periplasm), encoded by Caproiciproducens_faecalis.CDS.1300_mRNA and Caproiciproducens_faecalis.CDS.1301 and Caproiciproducens_faecalis.CDS.1300.

thiamine diphosphate biosynthesis I (E. coli)
- 2 H+ + 4-Amino-2-methyl-5-diphosphomethylpyrimidine + (2R,5Z)-4-methyl-5-[2-(phosphonatooxy)ethylidene]-2,5-dihydro-1,3-thiazole-2-carboxylate → CO2 + PPi + Thiamine phosphate in the cytosol. thiamin phosphate synthase (EC 2.5.1.3), encoded by Caproiciproducens_faecalis.CDS.946_mRNA and Caproiciproducens_faecalis.CDS.946.

prenylated FMNH2 biosynthesis
- FMNH2 + DMAP ⇌ Phosphate + 3,3,4,5-tetramethyl-7-[(2S,3S,4R)-2,3,4-trihydroxy-5-(phosphonatooxy)pentyl]-2,3-dihydro-1H,7H-naphtho[1,8-fg]pteridine-9,11(8H,10H)-dione in the cytosol. [c0] (EC 2.5.1.129), encoded by Caproiciproducens_faecalis.CDS.531_mRNA and Caproiciproducens_faecalis.CDS.531.

superpathway of fucose and rhamnose degradation
- 6-deoxy-alpha-L-galactopyranose ⇌ 6-deoxy-beta-L-galactopyranose in the cytosol. RXN0-5298 (EC 5.1.3.-, 5.1.3.29), encoded by Caproiciproducens_faecalis.CDS.2708_mRNA and Caproiciproducens_faecalis.CDS.2708.

thiazole biosynthesis I (facultative anaerobic bacteria)
- C15812 + Adenylated-ThiS-Proteins + 2 Reducedferredoxin → AMP + Sulfur-Carrier-Proteins-ThiI + C-terminal Gly-NH-CH(2)-C(O)SH residue + 2 Oxidizedferredoxin in the cytosol. [c0], encoded by Caproiciproducens_faecalis.CDS.7 and Caproiciproducens_faecalis.CDS.7_mRNA.

glycogen degradation I
- Phosphate + Maltotetraose ⇌ Glucose-1-phosphate + Amylotriose in the cytosol. maltodextrin phosphorylase (EC 2.4.1.1), encoded by Caproiciproducens_faecalis.CDS.484_mRNA and Caproiciproducens_faecalis.CDS.1660_mRNA and Caproiciproducens_faecalis.CDS.1660 and Caproiciproducens_faecalis.CDS.484.

thiazole component of thiamine diphosphate biosynthesis I
- L-Cysteine + Sulfur-Carrier-Proteins-ThiI → L-Alanine + C15812 in the cytosol. cysteine:[ThiI sulfur-carrier protein]-L-cysteine sulfurtransferase desulfurase, encoded by Caproiciproducens_faecalis.CDS.153_mRNA and Caproiciproducens_faecalis.CDS.115 and Caproiciproducens_faecalis.CDS.3529_mRNA and Caproiciproducens_faecalis.CDS.115_mRNA and Caproiciproducens_faecalis.CDS.183 and Caproiciproducens_faecalis.CDS.3529 and Caproiciproducens_faecalis.CDS.3473_mRNA and Caproiciproducens_faecalis.CDS.3473 and Caproiciproducens_faecalis.CDS.9_mRNA and Caproiciproducens_faecalis.CDS.9 and Caproiciproducens_faecalis.CDS.153.

Tryptophan metabolism
- 2-Amino-3-carboxymuconate semialdehyde → H2O + Quinolinate in the cytosol. rxn02989, no gene assigned.

Nucleotide Salvage Pathway
- H2O + ATP + H+ → NH3 + ITP in the cytosol. ATP aminohydrolase (EC 3.5.4.18), no gene assigned.

aminopropanol phosphate biosynthesis II
- H+ + L-2-Amino-acetoacetate → CO2 + Aminoacetone in the cytosol. L-2-amino-3-oxobutanoate decarboxylation (spontaneous), no gene assigned.

Transport, Golgi Apparatus
- CO2 [extracellular space] ⇌ CO2 [cytosol]. CO2 transporter via diffusion, no gene assigned.

L-lysine degradation VII
- H2O2 + 2-Oxo-6-aminocaproate → H2O + CO2 + 5-Aminopentanoate in the cytosol. RXN-8243, no gene assigned.

Transport, Mitochondrial
- Ethanol [cytosol] ⇌ Ethanol [extracellular space]. ethanol transport via diffusion (extracellular to periplasm), no gene assigned.
- Acetaldehyde [cytosol] ⇌ Acetaldehyde [extracellular space]. acetaldehyde transport via diffusion (extracellular to periplasm), no gene assigned.

poly(ribitol phosphate) wall teichoic acid biosynthesis I (B. subtilis)
- UDP-N-acetyl-D-mannosamine + Undecaprenyl diphospho N-acetyl-glucosamine → N-Acetyl-beta-D-mannosaminyl-1,4-N-acetyl-D- glucosaminyldiphosphoundecaprenol + UDP in the cytosol. UDP-N-acetyl-D-mannosamine:N-acetyl-beta-D-glucosaminyldiphosphoundecaprenol beta-1,4-N-acetylmannosaminyltransferase (EC 2.4.1.187), no gene assigned.

Riboflavin metabolism
- ATP + Riboflavin → ADP + FMN + H+ in the cytosol. ATP:riboflavin 5'-phosphotransferase (EC 2.7.1.26), no gene assigned.
- ATP + FMN → PPi + FAD in the cytosol. ATP:FMN adenylyltransferase (EC 2.7.7.2), no gene assigned.

Fatty Acid Metabolism
- 2 NADPH + 3 H+ + Malonyl-CoA + Palmitate → H2O + 2 NADP + CoA + CO2 + ocdca in the cytosol. fatty acid synthase (n-C18:0), no gene assigned.

trehalose biosynthesis I
- UDP + Trehalose 6-phosphate → UDP-glucose + D-glucose-6-phosphate in the cytosol. UDPglucose:D-glucose-6-phosphate 1-alpha-D-glucosyltransferase (EC 2.4.1.15), no gene assigned.